585529.3 (emmamglass/ProbioticsAndWomensHealth): Valine, leucine and isoleucine degradation
Organism: Corynebacterium genitalium ATCC 33030
10 reactions and 13 genes.
The model file names no subsystems; reactions are grouped by the subsystem or pathway that their identifiers have in BiGG, VMH, KEGG or MetaCyc, so a group may be only a fragment of its pathway.
The model names genes by KEGG entries, such as cmq:B840_03585. These are probably homologs, not this organism's own genes.

1. L-3-Amino-isobutanoate:2-oxoglutarate aminotransferase (rxn02926_c), EC 2.6.1.22
   L-3-Amino-isobutyrate + 2-Oxoglutarate <-> 3-Oxo-2-methylpropanoate + L-Glutamate  (cytosol)
   Genes: cmq:B840_03585 or ccj:UL81_02730

2. Valine Transaminase (rxn38055_c), EC 2.6.1.42, 2.6.1.6
   L-Valine + 2-Oxoglutarate <-> 3-Methyl-2-oxobutanoate + L-Glutamate  (cytosol)
   Genes: cut:CUTER_07560

3. Isoleucine Transaminase (rxn38053_c), EC 2.6.1.42
   L-Isoleucine + 2-Oxoglutarate <-> 3MOP + L-Glutamate  (cytosol)
   Genes: cut:CUTER_07560

4. BRANCHED-CHAINAMINOTRANSFERLEU-RXN (rxn38054_c), EC 2.6.1.42, 2.6.1.6, 2.6.1.67
   L-Leucine + 2-Oxoglutarate <-> 4MOP + L-Glutamate  (cytosol)
   Genes: cut:CUTER_07560

5. (S)-3-Hydroxyisobutyryl-CoA hydro-lyase (rxn02949_c), EC 4.2.1.17
   Methacrylyl-CoA + H2O <-> (S)-3-Hydroxyisobutyryl-CoA  (cytosol)
   Genes: cuv:CUREI_03920 or bly:A2T55_14510 or ccj:UL81_10155 or dex:HWD60_13890

6. Enoyl-Coa Hydratase, 3-Hydroxyisovaleryl-Coa Forming (rxn35541_c), EC 4.2.1.17
   Dimethylacryloyl-CoA + H2O <-> 3-Hydroxyisovaleryl-CoA  (cytosol)
   Genes: cuv:CUREI_03920 or bly:A2T55_14510 or ccj:UL81_10155 or dex:HWD60_13890

7. Unsaturated Acyl-Coa Hydratase (rxn37861_c), EC 4.2.1.17
   2-methyl-3-hydroxy-butyryl-CoA <-> Tiglyl-CoA + H2O  (cytosol)
   Genes: cuv:CUREI_03920 or bly:A2T55_14510 or ccj:UL81_10155 or dex:HWD60_13890

8. Propionyl-Coa Carboxylase (rxn20619_c), EC 6.4.1.3
   Propionyl-CoA + ATP + H2CO3 -> D-methylmalonyl-CoA + ADP + Phosphate + H+  (cytosol)
   Genes: csan:E3227_01750 or cpg:CP316_10075 or cuv:CUREI_03890 or cgv:CGLAU_02645

9. 3-Hydroxy-2-methylpropanoate:NAD+ oxidoreductase (rxn35544_c), EC 1.1.1.31, 1.1.1.35
   (2R)-3-hydroxy-2-methylpropanoate + NAD <-> (2S)-2-methyl-3-oxopropanoate + NADH + H+  (cytosol)
   Genes: blut:EW640_11700

10. Beta-Methylcrotonyl-Coa Carboxylase (rxn27997_c), EC 6.4.1.4
   ATP + H2CO3 + Dimethylacryloyl-CoA -> 3-Methylglutaconyl-CoA + ADP + Phosphate + H+  (cytosol)
   Genes: csan:E3227_01950

Genes: cmq:B840_03585, ccj:UL81_02730, cut:CUTER_07560, cuv:CUREI_03920, bly:A2T55_14510, ccj:UL81_10155, dex:HWD60_13890, csan:E3227_01750, cpg:CP316_10075, cuv:CUREI_03890, cgv:CGLAU_02645, blut:EW640_11700, csan:E3227_01950